iCHO3K_cho_generic (LewisLabUCSD/iCHO3K): O-GLYCAN SYNTHESIS
Organism: an organism or community that the file does not name
35 reactions and 66 genes.

reaction | equation | compartment | EC | gene rule | PMID
DOLPOMTr: dolichyl-beta-D-mannosyl-phosphate:protein-serine O-D-mannosyltransferase | dolichyl phosphate d-mannose + protein-linked serine or threonine residue (o-glycosylation site) → proton + dolichyl phosphate(2-) + mser | endoplasmic reticulum | - | 100755033 and 100764752 | -
MSERterg: mser transport | mser [endoplasmic reticulum] → mser [Golgi apparatus] | several | - | 100758826 or (100763187 and 100759386 and 100762780) or (100774608 and 100755854) or (100765486 and 100757844) or 100766669 or 100767043 or 100774358 | -
POMGNT2g: protein O-linked mannose N-acetylglucosaminyltransferase | udp-n-acetyl-d-glucosamine + mser → udp c9h11n2o12p2 + nmser | Golgi apparatus | - | 100772511 | -
GNOFGALTg: UDP-galactose:N-acetyl-beta-D-glucosaminylglycopeptide beta-1,4-galactosyltransferase | udpgalactose + nmser → udp c9h11n2o12p2 + (gal)1 (glcnac)1 (man)1 (ser/thr)1 | Golgi apparatus | - | 100689430 or 100689346 or 100689434 or 100689347 | -
POMGNTr: protein O-mannose beta-1,4-N-acetylglucosaminyltransferase | udp-n-acetyl-d-glucosamine + mser → udp c9h11n2o12p2 + n(m)ser | endoplasmic reticulum | - | 100770708 | -
POMGNGALNTr: protein O-mannose beta-1,3-N-acetylgalactosaminyltransferase | n(m)ser + udp-n-acetyl-d-galactosamine(2-) → udp c9h11n2o12p2 + (galnac)1 (glcnac)1 (man)1 (ser/thr)1 | endoplasmic reticulum | - | 100768564 | -
POMKr: protein-O-mannose kinase | (galnac)1 (glcnac)1 (man)1 (ser/thr)1 + atp c10h12n5o13p3 → adp c10h12n5o10p2 + (galnac)1 (glcnac)1 (man)1 (ser/thr)1-Phosphate | endoplasmic reticulum | - | 100771074 | -
GDPFPOFTr: GDP-Fucose Protein O-Fucosyltransferase | protein-linked serine or threonine residue (o-glycosylation site) + gdp-l-fucose → proton + fucosyl-polypeptide + GDP | endoplasmic reticulum | - | 100753417 or 100765129 | -
FSERterg: fser transport | fucosyl-polypeptide [endoplasmic reticulum] → fucosyl-polypeptide [Golgi apparatus] | several | - | - | -
OFPGLCNACTg: UDP-D-GlcNAc:O-L-fucosylpeptide 3-beta-N-acetyl-D-glucosaminyltransferase | udp-n-acetyl-d-glucosamine + fucosyl-polypeptide → proton + udp c9h11n2o12p2 + n-acetylglucosaminyl, fucosyl-polypeptide | Golgi apparatus | - | 100762397 or 100762875 or 100771257 | -
GNOFPGALTg: UDP-galactose:N-acetyl-beta-D-glucosaminylglycopeptide beta-1,4-galactosyltransferase | udpgalactose + n-acetylglucosaminyl, fucosyl-polypeptide → proton + udp c9h11n2o12p2 + galactosyl, n-acetylglucosaminyl, fucosyl-polypeptide | Golgi apparatus | - | 100689430 or 100689346 or 100689434 or 100689347 | -
UPDGOFUCBGTr: UDP-glucose:O-linked fucose beta-1,3-glucosyltransferase | fucosyl-polypeptide + udpglucose → proton + udp c9h11n2o12p2 + glucosyl, fucosyl-polypeptide | endoplasmic reticulum | - | 100759864 | -
GNOFPGALT2g: UDP-galactose:N-acetyl-beta-D-glucosaminylglycopeptide beta-1,4-galactosyltransferase | udpgalactose + n2mser → udp c9h11n2o12p2 + (gal)2 (glcnac)2 (man)1 (ser/thr)1 | Golgi apparatus | - | 100689430 or 100689346 or 100689434 or 100689347 | -
POGLUTr: protein O-glucosyltransferase | protein-linked serine or threonine residue (o-glycosylation site) + udpglucose → udp c9h11n2o12p2 + [protein]-3-o-(beta-d-xylosyl)-l-serine | endoplasmic reticulum | - | 100760325 or 100756878 or 100759604 | -
GXYLTr: UDP-xylose:glucoside alpha-1,3-xylosyltransferase | [protein]-3-o-(beta-d-xylosyl)-l-serine + udp-d-xylose → udp c9h11n2o12p2 + xylalpha(1-3)glcbeta-ser53-egf-like domain of bovine factor ix(45-87) | endoplasmic reticulum | - | 100760543 or 100758512 | -
RBT5PCYTr: D-Ribitol-5-Phosphate Cytidylyltransferase | proton + ctp c9h12n3o14p3 + d-ribitol 5-phosphate → diphosphate + cdp-ribitol | cytosol | - | 100759830 | -
A4GNT1g: alpha 1,4-N-acetylglucosaminyltransferase, Golgi apparatus | udp-n-acetyl-d-glucosamine + t antigen (core 1) → proton + udp c9h11n2o12p2 + glcnac-alpha-1,4-core 1 | Golgi apparatus | - | 100771969 | -
A4GNT2g: alpha 1,4-N-acetylglucosaminyltransferase, Golgi apparatus | udp-n-acetyl-d-glucosamine + core2 g → proton + udp c9h11n2o12p2 + glcnac-alpha-1,4-core 2 | Golgi apparatus | - | 100771969 | -
CORE2GTg: Core 2 acetylglucosaminyltransferase, Golgi apparatus | udp-n-acetyl-d-glucosamine + t antigen (core 1) → proton + udp c9h11n2o12p2 + core2 g | Golgi apparatus | 2.4.1.102 | 100767124 or 100774815 or 100757239 | -
CORE3GTg: Core 3 beta-GlcNAc-transferase, Golgi apparatus | udp-n-acetyl-d-glucosamine + tn antigen g → proton + udp c9h11n2o12p2 + core3 g | Golgi apparatus | 2.4.1.147 | 100768656 | -
CORE4GTg: Core 4 beta6-GalNAc-transferase, Golgi apparatus | udp-n-acetyl-d-glucosamine + core3 g → proton + udp c9h11n2o12p2 + core4 g | Golgi apparatus | 2.4.1.148 | 100774815 | -
CORE5GTg: Core 5 alpha-GalNAc-transferase, Golgi apparatus | udp-n-acetyl-d-galactosamine + tn antigen g → proton + udp c9h11n2o12p2 + core5 g | Golgi apparatus | - | - | -
CORE6GTg: Core 6 beta-GlcNAc-transferase A, Golgi apparatus | udp-n-acetyl-d-glucosamine + tn antigen g → proton + udp c9h11n2o12p2 + core6 g | Golgi apparatus | - | 100767124 | -
N4Tg: N-acetylgalactosamine 4-beta-galactosyltransferase, Golgi apparatus | udpgalactose + core6 g → proton + udp c9h11n2o12p2 + f1alpha | Golgi apparatus | - | 100689347 | -
CORE7GTg: Core 7 alpha-GalNAc-transferase, Golgi apparatus | udp-n-acetyl-d-galactosamine + tn antigen g → proton + udp c9h11n2o12p2 + core7 g | Golgi apparatus | - | - | -
CORE8GTg: N-acetylgalactosamine 3-alpha-galactosyltransferase, Golgi apparatus | udpgalactose + tn antigen g → proton + udp c9h11n2o12p2 + core8 g | Golgi apparatus | - | - | -
GALNTg: GalNAc transferase, Golgi apparatus | udp-n-acetyl-d-galactosamine + protein-linked serine or threonine residue (o-glycosylation site) → proton + udp c9h11n2o12p2 + tn antigen g | Golgi apparatus | - | 100751126 or 100763868 or 100767525 or 100768831 or 100764127 or 100762043 or 100766936 or 100753226 or 100773797 or 100768523 or 100757219 or 100758359 or 100772146 or 100765247 or 100759781 or 100767393 or 100764829 or 100750837 or 100761752 | -
HMR_7180: Beta-1, 3-Galactosyl-O-Glycosyl-Glycoprotein Beta-1, 6-N-Acetylglucosaminyltransferase | udp-n-acetyl-d-glucosamine + tn antigen g → udp c9h11n2o12p2 + (galnac)1 (glcnac)1 (ser/thr)1 | Golgi apparatus | - | 100774815 or 100757239 or 100767124 | -
HMR_7181: HMR 7181 | udpgalactose + (galnac)1 (glcnac)1 (ser/thr)1 → udp c9h11n2o12p2 + (gal)1 (galnac)1 (glcnac)1 (ser/thr)1 | Golgi apparatus | - | 100689347 | -
N3Tg: N-acetylgalactosamine 3-beta-galactosyltransferase, Golgi apparatus | udpgalactose + tn antigen g → proton + udp c9h11n2o12p2 + t antigen (core 1) | Golgi apparatus | 2.4.1.122 | 100761169 | -
S23Tg: beta-galactoside alpha-2,3-sialyltransferase (T antigen) | cmp-n-acetylneuraminate + t antigen (core 1) → proton + cmp c9h12n3o8p + st antigen g | Golgi apparatus | - | 100754088 or 113830741 | -
NS26T2g: alpha-N-acetylgalactosaminide alpha-2,6-sialyltransferase | cmp-n-acetylneuraminate + st antigen g → proton + cmp c9h12n3o8p + dst antigen g | Golgi apparatus | - | 100763224 or 103164123 or 113836690 | -
NS26Tg: alpha-N-acetylgalactosaminide alpha-2,6-sialyltransferase | cmp-n-acetylneuraminate + tn antigen g → proton + cmp c9h12n3o8p + stn antigen g | Golgi apparatus | 2.4.99.3 | 100763224 or 103164123 or 113836690 | -
GLCNCTg: GlcNAc transferase, Golgi apparatus | udp-n-acetyl-d-glucosamine + protein-linked serine or threonine residue (o-glycosylation site) → proton + udp c9h11n2o12p2 + bigg id not found in bigg | Golgi apparatus | - | 100757071 or 100768670 | -
OGLNA: O-GlcNAcase | h2o + bigg id not found in bigg → protein-linked serine or threonine residue (o-glycosylation site) + n-acetyl-d-glucosamine | Golgi apparatus | - | 100751586 | -